AGORA2 Streptococcus equi subsp zooepidemicus BHS5: Pyrimidine catabolism
Organism: Streptococcus equi subsp zooepidemicus BHS5
11 reactions and 6 genes.

1. DCMP Deaminase, EC 3.5.4.12
   dCMP + Water + proton <=> dUMP + Ammonium  (cytosol)
   Genes: SZBHS5_RS02120

2. 5-Nucleotidase (dUMP), EC 3.1.3.5, 3.1.3.89
   dUMP + Water => Deoxyuridine + hydrogenphosphate  (cytosol)
   Genes: SZBHS5_RS05930

3. DUTP Diphosphatase, EC 3.6.1.-, 3.6.1.23, 3.6.1.9
   dUTP + Water => dUMP + proton + Diphosphate  (cytosol)
   Genes: SZBHS5_RS09080

4. 5-Nucleotidase (UMP), EC 3.1.3.5
   Water + UMP => hydrogenphosphate + Uridine  (cytosol)
   Genes: SZBHS5_RS05930

5. Pyrimidine-Nucleoside Phosphorylase (Uracil), EC 2.4.2.2, 2.4.2.3
   hydrogenphosphate + Uridine <=> alpha-D-Ribose 1-phosphate + uracil  (cytosol)
   Genes: SZBHS5_RS05225 or SZBHS5_RS07830

6. pyrimidine nucleoside phosphorylase cytosine, EC 2.4.2.2
   cytosine + alpha-D-Ribose 1-phosphate <=> Cytidine + hydrogenphosphate  (cytosol)
   Genes: SZBHS5_RS05225

7. Cytidine Deaminase, EC 3.5.4.5
   Cytidine + Water + proton => Ammonium + Uridine  (cytosol)
   Genes: SZBHS5_RS05235

8. 5-Nucleotidase (dCMP), EC 3.1.3.5, 3.1.3.89
   dCMP + Water => Deoxycytidine + hydrogenphosphate  (cytosol)
   Genes: SZBHS5_RS05930

9. Deoxycytidine Deaminase, EC 3.5.4.5
   Deoxycytidine + Water + proton => Deoxyuridine + Ammonium  (cytosol)
   Genes: SZBHS5_RS05235

10. 5-Nucleotidase (CMP), EC 3.1.3.5, 3.1.3.91
   CMP + Water => Cytidine + hydrogenphosphate  (cytosol)
   Genes: SZBHS5_RS05930

11. 5-Nucleotidase (dTMP), EC 3.1.3.35, 3.1.3.5, 3.1.3.89
   dTMP + Water => hydrogenphosphate + Thymidine  (cytosol)
   Genes: SZBHS5_RS05930